One subsystem of Path2Models BMID000000142058, a genome-scale metabolic model of Sulfolobus islandicus (strain HVE10/4): 12 reactions and 14 genes.
The model assigns no subsystems; reactions are grouped by the KEGG pathway of their KEGG reaction, so a group may be only a fragment of its pathway. Arrows are two-way because the pipeline did not curate directions.

1. acetyl-CoA:acetoacetyl-CoA C-acetyltransferase (thioester-hydrolysing, carboxymethyl-forming), EC 2.3.3.10, 4.1.3.5
   H(+) + CoA + (3S)-3-hydroxy-3-methylglutaryl-CoA(5-) <=> acetoacetyl-CoA(4-) + H2O + acetyl-CoA(4-)  (intracellular)
   Genes: SIH_RS08210 [SiH_1554]
   KEGG R01978

2. Acetyl-CoA:acetyl-CoA C-acetyltransferase, EC 2.3.1.16, 2.3.1.9
   CoA + acetoacetyl-CoA(4-) <=> 2 acetyl-CoA(4-)  (intracellular)
   Genes: SIH_RS00870 [SiH_0179] or SIH_RS01440 [SiH_0294] or SIH_RS03275 [SiH_0621] or SIH_RS03280 [SiH_0622] or SIH_RS12395 [SiH_2378] or SIH_RS13665 [SiH_2640]
   KEGG R00238

3. (R)-Mevalonate:NADP+ oxidoreductase (CoA acylating), EC 1.1.1.34
   2 H(+) + (3S)-3-hydroxy-3-methylglutaryl-CoA(5-) + 2 NADPH <=> CoA + (R)-mevalonate + 2 NADP(+)  (intracellular)
   Genes: hmgA [SiH_1551]
   KEGG R02082

4. ATP:(R)-mevalonate 5-phosphotransferase, EC 2.7.1.36
   H(+) + (R)-5-phosphonatomevalonate(3-) + ADP <=> ATP + (R)-mevalonate  (intracellular)
   Genes: mvk [SiH_1698]
   KEGG R02245

5. (R)-Mevalonate:NAD+ oxidoreductase (CoA-acetylating), EC 1.1.1.88
   2 H(+) + 2 NADH(2-) + (3S)-3-hydroxy-3-methylglutaryl-CoA(5-) <=> CoA + (R)-mevalonate + 2 NAD(+)  (intracellular)
   Genes: hmgA [SiH_1551]
   KEGG R02081

6. Isopentenyl-diphosphate delta3-delta2-isomerase, EC 5.3.3.2
   Dimethylallyl diphosphate <=> Isopentenyl diphosphate  (intracellular)
   Genes: fni [SiH_2003]
   KEGG R01123

7. ATP:(R)-5-diphosphomevalonate carboxy-lyase (adding ATP; isopentenyl-diphosphate-forming), EC 4.1.1.33
   H(+) + CO(2) + ADP + Isopentenyl diphosphate + phosphate <=> ATP + (R)-Mevalonate-5-diphosphate  (intracellular)
   Genes: mvaD [SiH_2304]
   KEGG R01121

8. ATP:(R)-5-phosphomevalonate phosphotransferase, EC 2.7.4.2
   (R)-Mevalonate-5-diphosphate + ADP <=> H(+) + ATP + (R)-5-phosphonatomevalonate(3-)  (intracellular)
   Genes: SIH_RS12020 [SiH_2305]
   KEGG R03245

9. GPPSYN-RXN, EC 2.5.1.1, 2.5.1.10, 2.5.1.29
   Dimethylallyl diphosphate + Isopentenyl diphosphate <=> Geranyl diphosphate + diphosphate(3-)  (intracellular)
   Genes: gds [SiH_2004]
   KEGG R01658

10. Geranyl-diphosphate:isopentenyl-diphosphate geranyltrans-transferase, EC 2.5.1.1, 2.5.1.10, 2.5.1.29
   Geranyl diphosphate + Isopentenyl diphosphate <=> diphosphate(3-) + Farnesyl diphosphate  (intracellular)
   Genes: gds [SiH_2004]
   KEGG R02003

11. trans,trans-Farnesyl-diphosphate:isopentenyl-diphosphate farnesyltranstransferase, EC 2.5.1.29
   Farnesyl diphosphate + Isopentenyl diphosphate <=> diphosphate(3-) + Geranylgeranyl diphosphate  (intracellular)
   Genes: gds [SiH_2004]
   KEGG R02061

12. geranylgeranyl-diphosphate:isopentenyl-diphosphate cistransferase (adding 7 isopentenyl units), EC 2.5.1.89
   H(+) + Geranylgeranyl diphosphate + 7 Isopentenyl diphosphate <=> 7 diphosphate(3-) + tritrans,heptacis-undecaprenyl diphosphate  (intracellular)
   Genes: uppS [SiH_1921]
   KEGG R09730

Genes: SIH_RS00870, SIH_RS01440, SIH_RS03275, SIH_RS03280, SIH_RS12395, SIH_RS13665, SIH_RS08210, mvk, hmgA, fni, mvaD, SIH_RS12020, gds, uppS

Subsystem: Terpenoid backbone biosynthesis